TBhypo3765 (celawson87/reverseEcology): Pyrimidine metabolism
Organism: an organism or community that the file does not name
18 reactions and 18 genes.
The model file names no subsystems; reactions are grouped by the subsystem or pathway that their identifiers have in BiGG, VMH, KEGG or MetaCyc, so a group may be only a fragment of its pathway.

1. Cytosine aminohydrolase, EC 3.5.4.1
   H2O + H+ + Cytosine -> NH3 + Uracil  (cytosol)
   Genes: TBhypo3765_CDS_1799

2. UMP:pyrophosphate phosphoribosyltransferase, EC 2.4.2.9
   Uracil + PRPP -> PPi + UMP  (cytosol)
   Genes: (TBhypo3765_CDS_1573 or TBhypo3765_CDS_1800) and TBhypo3765_CDS_1573

3. Uracil hydro-lyase (adding D-ribose 5-phosphate), EC 3.2.-.-, 4.2.1.70
   Uracil + ribose-5-phosphate -> H2O + Pseudouridine 5'-phosphate  (cytosol)
   Genes: (TBhypo3765_CDS_1551 and TBhypo3765_CDS_1453) or unknown genes and TBhypo3765_CDS_1696)

4. ATP:CMP phosphotransferase, EC 2.7.4.14, 2.7.4.25
   ATP + dCMP <-> ADP + dCDP  (cytosol)
   Genes: TBhypo3765_CDS_1692

5. UTP:ammonia ligase(ADP-forming), EC 6.3.4.2
   ATP + NH3 + UTP <-> ADP + Phosphate + CTP + 2 H+  (cytosol)
   Genes: TBhypo3765_CDS_1702

6. (S)-Dihydroorotate:oxygen oxidoreductase, EC 1.3.3.1, 1.3.98.1
   O2 + S-Dihydroorotate -> H2O2 + Orotate  (cytosol)
   Genes: unknown gene and TBhypo3765_CDS_1578

7. Orotidine-5'-phosphate:pyrophosphate phosphoribosyltransferase, EC 2.4.2.10
   PRPP + Orotate -> PPi + Orotidylic acid  (cytosol)
   Genes: TBhypo3765_CDS_2247

8. Orotidine-5'-phosphate carboxy-lyase, EC 4.1.1.23
   H+ + Orotidylic acid -> CO2 + UMP  (cytosol)
   Genes: TBhypo3765_CDS_1579

9. ATP:dTMP phosphotransferase, EC 2.7.4.12, 2.7.4.13, 2.7.4.9
   ATP + dTMP <-> ADP + dTDP  (cytosol)
   Genes: TBhypo3765_CDS_2367

10. ATP:CMP phosphotransferase, EC 2.7.4.14, 2.7.4.25
   ATP + CMP <-> ADP + CDP  (cytosol)
   Genes: TBhypo3765_CDS_1692

11. 5-Methylcytosine aminohydrolase, EC 3.5.4.1
   H2O + H+ + 5-Methylcytosine -> NH3 + Thymine  (cytosol)
   Genes: TBhypo3765_CDS_1799

12. (S)-Dihydroorotate amidohydrolase, EC 3.5.2.3
   H2O + S-Dihydroorotate <-> H+ + N-Carbamoyl-L-aspartate  (cytosol)
   Genes: TBhypo3765_CDS_1575

13. 5'-nucleotidase (dUMP), EC 3.1.3.5
   H2O + dUMP -> Phosphate + H+ + Deoxyuridine  (cytosol)
   Genes: TBhypo3765_CDS_1858

14. Carbon-dioxide:L-glutamine amido-ligase (ADP-forming,, EC 6.3.5.5
   H2O + 2 ATP + L-Glutamine + H2CO3 -> 2 ADP + Phosphate + L-Glutamate + H+ + Carbamoylphosphate  (cytosol)
   Genes: TBhypo3765_CDS_1576 and TBhypo3765_CDS_1577

15. Carbamoyl-phosphate:L-aspartate carbamoyltransferase, EC 2.1.3.2
   L-Aspartate + Carbamoylphosphate -> Phosphate + 2 H+ + N-Carbamoyl-L-aspartate  (cytosol)
   Genes: TBhypo3765_CDS_1574

16. TRDR, EC 1.6.4.5, 1.8.1.9
   NADPH + H+ + trdox <-> NADP + trdrd  (cytosol)
   Genes: TBhypo3765_CDS_2339

17. UTP:ammonia ligase(ADP-forming), EC 6.3.4.2
   H2O + ATP + L-Glutamine + UTP -> ADP + Phosphate + L-Glutamate + CTP + 2 H+  (cytosol)
   Genes: TBhypo3765_CDS_1702

18. ITP:cytidine 5'-phosphotransferase, EC 2.7.1.48
   ITP + Cytidine <-> CMP + IDP  (cytosol)
   Genes: TBhypo3765_CDS_1692

Genes: TBhypo3765_CDS_1574, TBhypo3765_CDS_1579, TBhypo3765_CDS_1799, TBhypo3765_CDS_1692, TBhypo3765_CDS_1702, TBhypo3765_CDS_1573, TBhypo3765_CDS_1800, TBhypo3765_CDS_1551, TBhypo3765_CDS_1453, TBhypo3765_CDS_1696, TBhypo3765_CDS_1578, TBhypo3765_CDS_2367, TBhypo3765_CDS_1575, TBhypo3765_CDS_1858, TBhypo3765_CDS_1576, TBhypo3765_CDS_1577, TBhypo3765_CDS_2339, TBhypo3765_CDS_2247